One subsystem of iCTB278 (ssbio/c_trachomatis), a genome-scale metabolic model of an organism or community that the file does not name: 9 reactions and 4 genes.
The model file names no subsystems; reactions are grouped by the subsystem or pathway that their identifiers have in BiGG, VMH, KEGG or MetaCyc, so a group may be only a fragment of its pathway.

1. acyl-[acyl-carrier-protein] synthetase  (n-C16:1), EC 6.2.1.20
   ATP + ACP + hexadecenoate → PPi + AMP + 2 H+ + Hexadecenoyl-ACP  (cytosol)
   Genes: CTL0488 or CTL0145

2. palmitate-[acyl-carrier-protein] ligase, EC 6.2.1.20
   ATP + Palmitate + ACP → PPi + AMP + 2 H+ + Palmitoyl-ACP  (cytosol)
   Genes: CTL0145

3. acyl-[acyl-carrier-protein] synthetase  (n-C8:0), EC 6.2.1.47, 6.2.1.20
   ATP + octanoate + ACP → PPi + AMP + H+ + Octanoyl-ACP  (cytosol)
   Genes: CTL0145

4. 3-hydroxyacyl-[acyl-carrier-protein] dehydratase (n-C12:1), EC 4.2.1.61
   (R)-3-hydroxy-cis-dodec-5-enoyl-[acyl-carrier protein] ⇌ H2O + trans-3-cis-5-dodecenoyl-[acyl-carrier protein]  (cytosol)
   Genes: CTL0794

5. laurate-[acyl-carrier-protein] ligase, EC 6.2.1.20
   ATP + ddca + ACP → PPi + AMP + H+ + Dodecanoyl-ACP  (cytosol)
   Genes: CTL0145 or CTL0488

6. 3-hydroxyacyl-[acyl-carrier-protein] dehydratase (n-C18:0), EC 4.2.1.61
   R-3-Hydroxyoctadecanoyl-acyl-carrierprotein- ⇌ H2O + trans-octadec-2-enoyl-[acyl-carrier protein]  (cytosol)
   Genes: CTL0794

7. enoyl-[acyl-carrier-protein] reductase (NADH) (n-C18:0), EC 1.3.1.9
   NADH + H+ + trans-octadec-2-enoyl-[acyl-carrier protein] ⇌ NAD + Octadecanoyl-ACP  (cytosol)
   Genes: CTL0359

8. acyl-[acyl-carrier-protein] synthetase  (n-C14:1), EC 6.2.1.20
   ATP + ACP + tetradecenoate → PPi + AMP + 2 H+ + Tetradecenoyl-ACP  (cytosol)
   Genes: CTL0488

9. 3-hydroxyacyl-[acyl-carrier-protein] dehydratase (n-C14:1), EC 4.2.1.61
   (R)-3-hydroxy-cis-myristol-7-eoyl-[acyl-carrier protein] ⇌ H2O + trans-3-cis-7-myristoleoyl-[acyl-carrier protein]  (cytosol)
   Genes: CTL0794

Genes: CTL0488, CTL0145, CTL0794, CTL0359

Subsystem: Cell Envelope Biosynthesis